One subsystem of iCTH754 (maranasgroup/iCTH669), a genome-scale metabolic model of an organism or community that the file does not name: 5 reactions and 1 gene.
The model file names no subsystems; reactions are grouped by the subsystem or pathway that their identifiers have in BiGG, VMH, KEGG or MetaCyc, so a group may be only a fragment of its pathway.

1. Aldehyde dehydrogenase isobutyl alcohol NAD, EC 1.1.1.1, 1.2.1.57
   2 methylpropanal c + H plus c + NADH_c → Isobutyl alcohol c + NAD_c  (cytosol)
   Genes: CLO1313_RS09095_CDS_1 [CLO1313_RS09095]

2. Aldehyde dehydrogenase isobutyl alcohol NADP, EC 1.1.1.1, 1.2.1.57
   2 methylpropanal c + H plus c + NADPH_c → Isobutyl alcohol c + NADP_c  (cytosol)
   Genes: CLO1313_RS09095_CDS_1 [CLO1313_RS09095]

3. Isobutyryl-coA reductase (NADH), EC 4.1.1.72
   3MOP_c + H plus c → 2 Methylbutanal c + CO2_c  (cytosol)

4. Aldehyde dehydrogenase 2 methylbutanol NAD, EC 1.1.1.1, 1.1.1.2
   2 Methylbutanal c + H plus c + NADH_c → 2 methyl 1 butanol c + NAD_c  (cytosol)
   Genes: CLO1313_RS09095_CDS_1 [CLO1313_RS09095]

5. 4 Methyl 2 oxopentanoate decarboxylase, EC 4.1.1.1
   4MOP_c + H plus c → 3 Methylbutanal c + CO2_c  (cytosol)

Subsystem: Complex Alcohol Metabolism